2702.525 (emmamglass/bacterialvaginosis_interactions): Porphyrin and chlorophyll metabolism
Organism: Gardnerella vaginalis
8 reactions and 10 genes.
The model file names no subsystems; reactions are grouped by the subsystem or pathway that their identifiers have in BiGG, VMH, KEGG or MetaCyc, so a group may be only a fragment of its pathway.
Identifiers like ckp:ckrop_1905 are KEGG genes, often of other species, which seem to stand in for this genome's matching genes.

1. (S)-4-Amino-5-oxopentanoate 4,5-aminomutase, EC 5.4.3.8
   L-Glutamate1-semialdehyde <=> 5-Aminolevulinate  (cytosol)
   Genes: ckp:ckrop_1905

2. Anaerobic Cobalt Chelatase, EC 4.99.1.3
   Co2+ + Sirohydrochlorin <=> Cobalt-precorrin 2 + 2 H+  (cytosol)
   Genes: kal:KALB_1452

3. Magnesium-protoporphyrin IX chelatase, EC 6.6.1.1
   Mg + Protoporphyrin + H2O + ATP <=> Mg-protoporphyrin IX + ADP + Phosphate + 3 H+  (cytosol)
   Genes: ssan:NX02_18490 or mka:MK0192

4. S-Adenosyl-L-Methionine:Cobalt-Precorrin-5B (C1)-Methyltransferase, EC 2.1.1.195
   Cobalt-precorrin 5B + S-Adenosyl-L-methionine <=> Cobalt-precorrin 6 + S-Adenosyl-homocysteine + H+  (cytosol)
   Genes: fpr:FP2_02770 or pth:PTH_0951 or fpra:CG447_11805

5. Coproporphyrinogen-Iii:S-Adenosyl-L-Methionine Oxidoreductase(Decarboxylating), EC 1.3.98.3, 1.3.99.22
   CoproporphyrinogenIII + 2 S-Adenosyl-L-methionine <=> ProtoporphyrinogenIX + 2 5'-Deoxyadenosine + 2 CO2 + 2 L-Methionine  (cytosol)
   Genes: sth:STH483

6. adenosylcobyric acid synthase (glutamine-hydrolysing), EC 6.3.5.10
   Adenosyl cobyrinate diamide + 4 H2O + 4 ATP + 4 L-Glutamine <=> Adenosylcobyric acid + 4 ADP + 4 Phosphate + 4 L-Glutamate + 4 H+  (cytosol)
   Genes: dor:Desor_2793

7. 3-vinylbacteriochlorophyllide-a:ferredoxin oxidoreductase
   Chlorophyllide + 2 H+ + Reducedferredoxin <=> 2-deacetyl-2-vinyl bacteriochlorophyllide a + Oxidizedferredoxin  (cytosol)
   Genes: paa:Paes_1535

8. 3-hydroxyethylbacteriochlorophyllide-a:ferredoxin oxidoreductase
   2-devinyl-2-hydroxyethylchlorophyllide a + 2 H+ + Reducedferredoxin <=> 3-Hydroxyethylbacteriochlorophyllide a + Oxidizedferredoxin  (cytosol)
   Genes: paa:Paes_1535